999898.0 (lanl/friendlyNets): genome-scale metabolic model of Peptococcaceae bacterium CEB3
File 999898.0.xml in the GitHub repository lanl/friendlyNets.

The model has 1251 reactions, 1183 metabolites and 1107 genes. Metabolites by compartment: cytosol 1070, extracellular space 113.
The model file names no subsystems; reactions are grouped by the subsystem or pathway that their identifiers have in BiGG, VMH, KEGG or MetaCyc, so a group may be only a fragment of its pathway.

Subsystems (reactions, genes):
- Reactions with no subsystem: 254, 280
- Transport: 133, 203
- Exchange and demand reactions: 116, 0
- Purine metabolism: 65, 69
- Pyrimidine metabolism: 56, 36
- Porphyrin and chlorophyll metabolism: 37, 32
- Fatty acid biosynthesis: 24, 28
- Glycine, serine and threonine metabolism: 23, 38
- Arginine and proline metabolism: 22, 27
- Alanine, aspartate and glutamate metabolism: 19, 29
- Cysteine and methionine metabolism: 18, 20
- Fatty acid elongation: 18, 15
- Phenylalanine, tyrosine and tryptophan biosynthesis: 17, 18
- Nicotinate and nicotinamide metabolism: 16, 14
- Glycolysis / Gluconeogenesis: 16, 34
- Histidine metabolism: 15, 20
- Lysine biosynthesis: 15, 14
- Amino sugar and nucleotide sugar metabolism: 14, 15
- Terpenoid backbone biosynthesis: 14, 7
- Ubiquinone and other terpenoid-quinone biosynthesis: 14, 10
- Folate biosynthesis: 13, 13
- Pentose and glucuronate interconversions: 13, 20
- Valine, leucine and isoleucine degradation: 13, 22
- Pentose phosphate pathway: 13, 24
- Pantothenate and CoA biosynthesis: 12, 10
- Valine, leucine and isoleucine biosynthesis: 12, 19
- Glyoxylate and dicarboxylate metabolism: 11, 26
- Fatty Acid Degradation: 11, 22
- Fructose and mannose metabolism: 10, 16
- Galactose metabolism: 10, 18
- biotin biosynthesis I: 10, 3
- Citrate cycle (TCA cycle): 9, 24
- Riboflavin metabolism: 9, 5
- One carbon pool by folate: 9, 8
- Peptidoglycan biosynthesis: 7, 7
- Starch and sucrose metabolism: 7, 6
- Streptomycin biosynthesis: 7, 8
- Thiamine metabolism: 7, 8
- Pyruvate metabolism: 7, 21
- Nitrogen metabolism: 6, 11
- Vitamin B6 metabolism: 6, 7
- Glycerophospholipid metabolism: 6, 5
- Biotin metabolism: 6, 1
- Lysine degradation: 5, 5
- Methane metabolism: 5, 12
- Propanoate metabolism: 5, 15
- molybdenum cofactor biosynthesis: 5, 8
- superpathway of chorismate metabolism: 4, 3
- Glycerolipid metabolism: 4, 11
- cyanophycin metabolism: 4, 2
- Inositol phosphate metabolism: 3, 2
- Phenylalanine metabolism: 3, 11
- Carbon fixation in photosynthetic organisms: 3, 11
- D-Alanine metabolism: 3, 4
- D-Glutamine and D-glutamate metabolism: 3, 3
- beta-Alanine metabolism: 3, 5
- ubiquinol-8 biosynthesis (eukaryotic): 3, 0
- glycine biosynthesis II: 3, 0
- mevalonate pathway III (archaea): 3, 0
- Benzoate degradation: 2, 5
- glycerol-3-phosphate to cytochrome bo oxidase electron transfer: 2, 4
- Sulfur metabolism: 2, 7
- Lipoic acid metabolism: 2, 2
- C5-Branched dibasic acid metabolism: 2, 3
- Tryptophan metabolism: 2, 1
- Butanoate metabolism: 2, 18
- Glutathione metabolism: 2, 8
- L-idonate degradation: 2, 1
- ATP biosynthesis: 2, 8
- adenosylcobalamin biosynthesis II (aerobic): 2, 1
- long-chain fatty acid activation: 2, 16
- Lipopolysaccharide biosynthesis: 2, 2
- thiazole biosynthesis II (aerobic bacteria): 2, 3
- reductive acetyl coenzyme A pathway I (homoacetogenic bacteria): 2, 5
- Phosphonate and phosphinate metabolism: 2, 4
- methanogenesis from methanol: 2, 3
- L-histidine degradation II: 2, 0
- Biosynthesis of siderophore group nonribosomal peptides: 1, 3
- D-arabinose degradation II: 1, 2
- Taurine and hypotaurine metabolism: 1, 2
- poly(ribitol phosphate) wall teichoic acid biosynthesis I (B. subtilis): 1, 1
- Cyanoamino acid metabolism: 1, 2
- L-lysine biosynthesis I: 1, 3
- Aminoacyl-tRNA biosynthesis: 1, 1
- rubber biosynthesis: 1, 1
- heterolactic fermentation: 1, 2
- Geraniol degradation: 1, 1
- Tyrosine metabolism: 1, 1
- ophiobolin F biosynthesis: 1, 2
- enterobacterial common antigen biosynthesis: 1, 1
- aerobic respiration I (cytochrome c): 1, 6
- Selenocompound metabolism: 1, 1
- Synthesis and degradation of ketone bodies: 1, 1
- Carbon fixation pathways in prokaryotes: 1, 2
- trehalose biosynthesis I: 1, 1
- 9-decynoate biosynthesis: 1, 1
- muropeptide degradation: 1, 1
- sedoheptulose bisphosphate bypass: 1, 3
- pentose phosphate pathway (oxidative branch) I: 1, 1
- Xylene degradation: 1, 1
- methanogenesis from trimethylamine: 1, 3
- thiamine diphosphate biosynthesis I (E. coli): 1, 1
- prenylated FMNH2 biosynthesis: 1, 2
- thiazole biosynthesis I (facultative anaerobic bacteria): 1, 1
- pyruvate fermentation to acetate and lactate I: 1, 1
- S-methyl-5'-thioadenosine degradation III: 1, 1
- methylerythritol phosphate pathway I: 1, 1
- 4-hydroxyphenylacetate degradation: 1, 1
- superpathway of fucose and rhamnose degradation: 1, 1
- glycogen degradation I: 1, 1
- L-lysine degradation VII: 1, 0
- pyridoxal 5'-phosphate biosynthesis II: 1, 0
- mixed acid fermentation: 1, 0

Biomass reaction biomass: 0.00719528 Heme + 0.00309563 tcam + 0.00719528 Ca2+ + 0.00309563 Stearoyllipoteichoic acid (n=24), linked, D-alanine substituted + 0.0116907 dGTP + 0.00719528 S-Adenosyl-L-methionine + 0.409331 Glycine + 0.176189 L-Phenylalanine + RNA transcription + Protein biosynthesis + 0.00719528 Siroheme + 0.161028 L-Proline + 0.00719528 Calomide + 0.00719528 Mn2+ + 0.00719528 Tetrahydrofolate + 0.00719528 FAD + 0.0544956 L-Tryptophan + 0.0151845 TTP + 0.0424026 GTP + 0.00309563 glycerol teichoic acid (n=45), linked, unsubstituted + 0.11104 L-Tyrosine + 0.0251172 Phosphatidylglycerol dioctadecanoyl + 0.186842 L-Threonine + 0.00309563 Stearoyllipoteichoic acid (n=24), linked, unsubstituted + 0.267561 L-Alanine + 0.00719528 Sulfate + 0.0261242 CTP + 0.00309563 Stearoyllipoteichoic acid (n=24), linked, glucose substituted + 0.261005 L-Glutamine + 0.0251172 phosphatidylethanolamine dioctadecanoyl + 41.2914 ATP + 0.00719528 NADP + 0.056954 L-Cysteine + 0.00719528 Fe2+ + 0.00719528 BIOT + 0.193398 L-Arginine + 0.00719528 Putrescine + 0.34746 L-Leucine + 0.00719528 UDP-N-acetylglucosamine + 0.0251172 Stearoylcardiolipin (B. subtilis) + 0.00719528 CoA + 0.00719528 ACP + 0.00719528 Spermidine + 0.00309563 Stearoyllipoteichoic acid (n=24), linked, N-acetyl-D-glucosamine + 0.148326 L-Aspartate + 0.00719528 TPP + 0.00309563 glycerol teichoic acid (n=45), linked, D-ala substituted + 0.00719528 Mg + 0.00309563 Bactoprenyl diphosphate + 0.00719528 NAD + DNA replication + 0.261005 L-Glutamate + 0.00309563 Peptidoglycan polymer (n subunits) + 0.0151845 dATP + 0.00719528 FMN + 0.00719528 K+ + 0.216753 L-Serine + 0.00719528 GSH + 0.00719528 Zn2+ + 0.00719528 Menaquinone 8 + 0.307716 L-Valine + 0.148326 L-Asparagine + 41.257 H+ + 0.0819482 L-Histidine + 0.113498 L-Methionine + 0.00719528 Cl- + 0.0116907 dCTP + 0.00719528 Riboflavin + 0.270429 L-Isoleucine + 0.0282247 UTP + 0.00719528 5-Methyltetrahydrofolate + 0.00719528 fe3 + 0.323695 L-Lysine + 0.00719528 10-Formyltetrahydrofolate + 0.00309563 glycerol teichoic acid (n=45), linked, glucose substituted + 0.00719528 Ubiquinone-8 + 0.00719528 Co2+ + 0.00719528 Cu2+ + 0.00719528 Pyridoxal phosphate + 0.00719528 2-Demethylmenaquinone 8 => Biomass + 0.00719528 Cobinamide + 41.2498 Phosphate + 0.00719528 apo-ACP + 0.00719528 Dimethylbenzimidazole + 41.257 ADP + 0.0123825 Peptidoglycan polymer (n-1 subunits) + 45.354 H2O + 0.184897 PPi